jmc_SalMet (jeremymchacon/comets_protocols): Exchange/demand reaction
Organism: an organism or community that the file does not name
143 reactions.
The model file names no subsystems; reactions are grouped by the subsystem or pathway that their identifiers have in BiGG, VMH, KEGG or MetaCyc, so a group may be only a fragment of its pathway.

Boundary reactions, extracellular space, both ways: (S)-Propane-1,2-diol; 1,5-Diaminopentane; Meso-2,6-Diaminoheptanedioate; 2-Dehydro-3-deoxy-D-gluconate; 4-Aminobutanoate; 4-Hydroxyphenylacetate; Acetate; Acetaldehyde; N-Acetyl-D-glucosamine; N-Acetyl-D-mannosamine; N-Acetylneuraminate; Adenine; Adenosine; 2-Oxoglutarate; ala-D; ala-L; Allantoin; arab-L; arg-L; asn-L; asp-L; Cobinamide; Cob(I)alamin; Cellobiose; Cys Gly C5H10N2O3S; Citrate; Chloride; CO2; Co2+; L-Carnitine; Cytosine; Copper; cys-L; Cytidine; dad-2; Deoxycytidine; Deoxyguanosine; Deoxyinosine; Dimethyl sulfide; Dimethyl sulfoxide; Deoxyribose C5H10O4; Deoxyuridine; Ethanolamine; Ethanol; Fe2+; Formate; D-Fructose; fuc-L; Fumarate; D-Glucose 6-phosphate; D-Galactose; galctn-D; Galactitol; D-Glucosamine; Gamma-butyrobetaine; D-Glucarate; D-Glucuronate; gln-L; glu-D; glu-L; Glycine; Glycine betaine; Glycerol 3-phosphate; Glycerol; Glycolate C2H3O3; Guanosine; Reduced glutathione; Guanine; Hydrogen peroxide; H2O; Hydrogen sulfide; H+; Hexadecanoate (n-C16:0); his-L; hom-L; Hypoxanthine; idon-L; ile-L; Indole; Myo-Inositol; Inosine; Potassium; lac-D; lac-L; leu-L; lys-L; mal-L; Maltose C12H22O11; Maltohexaose; Maltotriose C18H32O16; D-Mannose 6-phosphate; D-Mannose; Melibiose C12H22O11; met-D; met-L; Magnesium; D-Mannitol; Nitrous oxide; Sodium; Nicotinamide; Ammonium; Nickel; NMN C11H14N2O8P; Nitrite; Nitrate; Nitric oxide; O2; Octadecanoate (n-C18:0); Octadecenoate (n-C18:1); phe-L; Phosphate; (R)-Pantothenate; Phenylpropanoate; pro-L; Putrescine; Pyruvate; rib-D; L-Rhamnose; sbt-D; ser-D; ser-L; Sulfite; Sulfate; Spermidine; Succinate; Thiamin; thr-L; Thymine C5H6N2O2; Thymidine C10H14N2O5; Trimethylamine; Trimethylamine N-oxide; Trehalose; trp-L; Thiosulfate; Tetradecanoate (n-C14:0); tyr-L; Uracil; Urea CH4N2O; Uridine; val-L; Xanthine; Xanthosine; xyl-D.